Alanine, aspartate and glutamate metabolism in Companilactobacillus mindensis
Subsystem of Lactobacillus mindensis DSM 14500 (Tjmoutinho/Lactobacillus), a genome-scale metabolic model of Companilactobacillus mindensis. It holds 9 reactions and 10 genes.
The model file names no subsystems; reactions are grouped by the subsystem or pathway that their identifiers have in BiGG, VMH, KEGG or MetaCyc, so a group may be only a fragment of its pathway.

reaction | equation | compartment | EC | gene rule | PMID
Succinate-semialdehyde:NADP+ oxidoreductase | H2O + NADP + 4-Oxobutanoate -> NADPH + Succinate + 2 H+ | cytosol | 1.2.1.16, 1.2.1.79 | 1423770_._3_._peg_._85 | -
N-Acetyl-L-aspartate amidohydrolase | H2O + N-Acetyl-L-aspartate <-> Acetate + L-Aspartate | cytosol | 3.5.1.15 | 1423770_._3_._peg_._37 | -
L-Aspartate:2-oxoglutarate aminotransferase | 2-Oxoglutarate + L-Aspartate <-> L-Glutamate + Oxaloacetate | cytosol | 2.6.1.1 | 1423770_._3_._peg_._1081 or 1423770_._3_._peg_._1374 or 1423770_._3_._peg_._2124 | -
L-Glutamate:ammonia ligase (ADP-forming) | ATP + NH3 + L-Glutamate -> ADP + Phosphate + L-Glutamine + H+ | cytosol | 6.3.1.2 | 1423770_._3_._peg_._1814 | -
L-Glutamate:NADP+ oxidoreductase (deaminating) | H2O + NADP + L-Glutamate <-> NADPH + NH3 + 2-Oxoglutarate + H+ | cytosol | 1.4.1.3, 1.4.1.4 | 1423770_._3_._peg_._1652 | -
L-Citrulline:L-aspartate ligase (AMP-forming) | ATP + L-Aspartate + Citrulline <-> PPi + AMP + 2 H+ + L-Argininosuccinate | cytosol | 6.3.4.5 | 1423770_._3_._peg_._1689 | -
2-(Nomega-L-arginino)succinate arginine-lyase (fumarate-forming) | L-Argininosuccinate <-> L-Arginine + Fumarate | cytosol | 4.3.2.1 | 1423770_._3_._peg_._1690 | -
Succinate-semialdehyde:NAD+ oxidoreductase | H2O + NAD + 4-Oxobutanoate -> NADH + Succinate + 2 H+ | cytosol | 1.2.1.16, 1.2.1.24 | 1423770_._3_._peg_._85 | -
Carbon-dioxide:ammonia ligase (ADP-forming,carbamate-phosphorylating) | H2O + 2 ATP + CO2 + NH3 <-> 2 ADP + Phosphate + 3 H+ + Carbamoylphosphate | cytosol | 6.3.4.16, 6.3.4.16- | 1423770_._3_._peg_._1101 | -